pyrimidine deoxyribonucleotides biosynthesis from CTP in an organism or community that the file does not name
Subsystem of filtered-Reactions.tbl (DriesClose/Validation-PaRMMoSaHN), a genome-scale metabolic model of an organism or community that the file does not name. It holds 32 reactions and 22 genes.

- H2O + ATP -> Phosphate + H+ + ADP in the cytosol. ATP phosphohydrolase (protein-secreting) (EC 7.1.2.2, 3.6.3.14), encoded by (EABAIN_09625 and EABAIN_09635) or EABAIN_01505 or EABAIN_01510 or EABAIN_01770 or EABAIN_01775 or EABAIN_03870 or EABAIN_03895 or EABAIN_05365 or EABAIN_05520 or EABAIN_06840 or EABAIN_06845 or EABAIN_09280 or EABAIN_09285 or EABAIN_09605 or EABAIN_09790.
- H2O + UDP -> Phosphate + 2 H+ + UMP in the cytosol. UDP phosphohydrolase (EC 3.6.1.6), encoded by EABAIN_05520.
- H2O + UTP -> Phosphate + H+ + UDP in the cytosol. UTP phosphohydrolase (EC 3.6.1.15), encoded by EABAIN_05520.
- H2O + GDP -> Phosphate + 2 H+ + GMP in the cytosol. GDP phosphohydrolase (EC 3.6.1.6), encoded by EABAIN_05520.
- H2O + GTP -> Phosphate + H+ + GDP in the cytosol. GTP phosphohydrolase (vesicle-releasing) (EC 3.6.1.15), encoded by EABAIN_05520.
- H2O + CTP -> Phosphate + H+ + CDP in the cytosol. CTP phosphohydrolase (EC 3.6.1.15), encoded by EABAIN_05520.
- H2O + CDP -> Phosphate + 2 H+ + CMP in the cytosol. CDP phosphohydrolase (EC 3.6.1.6), encoded by EABAIN_05520.
- CDP + trdrd -> H2O + dCDP + trdox in the cytosol. 2'-Deoxycytidine diphosphate:oxidized-thioredoxin 2'-oxidoreductase (EC 1.17.4.1), encoded by EABAIN_05545 and EABAIN_05550.
- H2O + dCDP -> Phosphate + 2 H+ + dCMP in the cytosol. dCDP nucleotidohydrolase (EC 3.6.1.6), encoded by EABAIN_05520.
- H2O + H+ + dCMP -> NH3 + dUMP in the cytosol. dCMP aminohydrolase (EC 3.5.4.12), encoded by EABAIN_06080.
- H+ + ATP + dUMP <-> ADP + dUDP in the cytosol. ATP:dUMP phosphotransferase (EC 2.7.4.12, 2.7.4.13, 2.7.4.9), encoded by EABAIN_02195.
- 5-10-Methylenetetrahydrofolate + dUMP -> Dihydrofolate + dTMP in the cytosol. 5,10-Methylenetetrahydrofolate:dUMP C-methyltransferase (EC 2.1.1.45), encoded by EABAIN_07955.
- H+ + ATP + dTMP <-> ADP + dTDP in the cytosol. ATP:dTMP phosphotransferase (EC 2.7.4.12, 2.7.4.13, 2.7.4.9), encoded by EABAIN_02195 or EABAIN_10615.
- H2O + dTDP -> Phosphate + 2 H+ + dTMP in the cytosol. dTDP phosphohydrolase (EC 3.6.1.6), encoded by EABAIN_05520.
- 5-10-Methylenetetrahydrofolate + dUMP + FMNH2 <-> H+ + FMN + Tetrahydrofolate + dTMP in the cytosol. TMDSf (EC 2.1.1.45), encoded by EABAIN_07955.
- H2O + trdox + 2'-Deoxyribonucleoside diphosphate <-> trdrd + Ribonucleoside diphosphate in the cytosol. 2'-Deoxyribonucleoside diphosphate:oxidized-thioredoxin 2'-oxidoreductase (EC 1.17.4.1), encoded by EABAIN_05545 and EABAIN_05550.
- ADP + trdrd -> H2O + dADP + trdox in the cytosol. 2'-Deoxyadenosine 5'-diphosphate:oxidized-thioredoxin 2'-oxidoreductase (EC 1.17.4.1), encoded by EABAIN_05545 and EABAIN_05550.
- GDP + trdrd -> H2O + dGDP + trdox in the cytosol. 2'-Deoxyguanosine 5'-diphosphate:oxidized-thioredoxin 2'-oxidoreductase (EC 1.17.4.1), encoded by EABAIN_05545 and EABAIN_05550.
- H2O + dGDP -> Phosphate + 2 H+ + dGMP in the cytosol. NDPase (EC 3.6.1.6), encoded by EABAIN_05520.
- UDP + trdrd -> H2O + dUDP + trdox in the cytosol. 2'-Deoxyuridine 5'-diphosphate:oxidized-thioredoxin 2'-oxidoreductase (EC 1.17.4.1), encoded by EABAIN_05545 and EABAIN_05550.
- H2O + TPP -> Phosphate + 2 H+ + Thiamine phosphate in the cytosol. Thiamin diphosphate phosphohydrolase (EC 3.6.1.15), encoded by EABAIN_05520.
- H2O + ITP -> Phosphate + H+ + IDP in the cytosol. ITP phosphohydrolase (EC 3.6.1.15), encoded by EABAIN_05520.
- H2O + IDP -> Phosphate + 2 H+ + IMP in the cytosol. IDP phosphohydrolase (EC 3.6.1.6), encoded by EABAIN_05520.
- H2O + NTP -> Phosphate + H+ + NDP in the cytosol. NTP phosphohydrolase (EC 3.6.1.15), encoded by EABAIN_05520.
- H2O + dUTP -> Phosphate + H+ + dUDP in the cytosol. dUTP nucleotidohydrolase (EC 3.6.1.15), encoded by EABAIN_05520.
- H2O + dITP -> Phosphate + H+ + dIDP in the cytosol. nucleoside-triphosphatase (dITP) (EC 3.6.1.15), encoded by EABAIN_05520.
- H2O + XTP -> Phosphate + H+ + XDP in the cytosol. nucleoside-triphosphatase (XTP) (EC 3.6.1.15), encoded by EABAIN_05520.
- H2O + dGTP -> Phosphate + H+ + dGDP in the cytosol. nucleoside triphosphate phosphohydrolase (EC 3.6.1.15), encoded by EABAIN_05520.
- H2O + H+ + CMP -> NH3 + UMP in the cytosol. dCMP deaminase (CMP) (EC 3.5.4.12), encoded by EABAIN_06080.
- H2O + dATP -> Phosphate + H+ + dADP in the cytosol. nucleoside triphosphate phosphohydrolase (EC 3.6.1.15), encoded by EABAIN_05520.
- H2O + dCTP -> Phosphate + H+ + dCDP in the cytosol. nucleoside triphosphate phosphohydrolase (EC 3.6.1.15), encoded by EABAIN_05520.
- H2O + TTP -> Phosphate + H+ + dTDP in the cytosol. NUCLEOSIDE-TRIPHOSPHATASE-RXN (EC 3.6.1.15), encoded by EABAIN_05520.

Genes: EABAIN_09625, EABAIN_09635, EABAIN_01505, EABAIN_01510, EABAIN_01770, EABAIN_01775, EABAIN_03870, EABAIN_03895, EABAIN_05365, EABAIN_05520, EABAIN_06840, EABAIN_06845, EABAIN_09280, EABAIN_09285, EABAIN_09605, EABAIN_09790, EABAIN_06080, EABAIN_02195, EABAIN_10615, EABAIN_07955, EABAIN_05545, EABAIN_05550